Galactose metabolism in Lacticaseibacillus rhamnosus
Subsystem of Lactobacillus rhamnosus strain Lrh46 (Tjmoutinho/Lactobacillus), a genome-scale metabolic model of Lacticaseibacillus rhamnosus. It holds 17 reactions and 30 genes.
The model file names no subsystems; reactions are grouped by the subsystem or pathway that their identifiers have in BiGG, VMH, KEGG or MetaCyc, so a group may be only a fragment of its pathway.

1. D-Galactonate hydro-lyase, EC 4.2.1.6
   D-Galactonate -> H2O + 2-Dehydro-3-deoxy-D-galactonate  (cytosol)
   Genes: 47715_._281_._peg_._2836 or 47715_._281_._peg_._2836

2. UDPglucose 4-epimerase, EC 5.1.3.2
   UDP-glucose <-> UDP-galactose  (cytosol)
   Genes: 47715_._281_._peg_._1867 or 47715_._281_._peg_._2614

3. UDP-D-galactopyranose furanomutase, EC 5.4.99.9
   UDP-galactose <-> UDP-D-galacto-1,4-furanose  (cytosol)
   Genes: 47715_._281_._peg_._1018

4. UTP:alpha-D-galactose-1-phosphate uridylyltransferase, EC 2.7.7.10
   UTP + D-Galactose 1-phosphate <-> PPi + UDP-galactose  (cytosol)
   Genes: 47715_._281_._peg_._2613

5. a-galactosidase (stachyose), EC 3.2.1.22
   H2O + Stachyose -> Galactose + Melitose  (cytosol)
   Genes: 47715_._281_._peg_._686 or 47715_._281_._peg_._990

6. melibiose galactohydrolase, EC 3.2.1.22
   H2O + Melibiose <-> D-Glucose + Galactose  (cytosol)
   Genes: 47715_._281_._peg_._686 or 47715_._281_._peg_._990

7. ATP:D-galactose 1-phosphotransferase, EC 2.7.1.6
   ATP + Galactose <-> ADP + H+ + D-Galactose 1-phosphate  (cytosol)
   Genes: 47715_._281_._peg_._2615

8. Raffinose galactohydrolase, EC 3.2.1.22
   H2O + Melitose -> Sucrose + Galactose  (cytosol)
   Genes: 47715_._281_._peg_._686 or 47715_._281_._peg_._990

9. sucrose glucohydrolase, EC 3.2.1.10, 3.2.1.20, 3.2.1.48
   H2O + Sucrose -> D-Glucose + D-Fructose  (cytosol)
   Genes: 47715_._281_._peg_._2325 or (47715_._281_._peg_._2343 or 47715_._281_._peg_._2848 or 47715_._281_._peg_._404) or (47715_._281_._peg_._1964 or 47715_._281_._peg_._2824 or 47715_._281_._peg_._3040 or 47715_._281_._peg_._44)

10. Lactose 6-phosphate 6-phosphogalactohydrolase, EC 3.2.1.85
   H2O + Lactose-6-phosphate -> beta-D-Glucose + 6-Phospho-D-galactose  (cytosol)
   Genes: 47715_._281_._peg_._2617 or 47715_._281_._peg_._2618

11. D-Galactose 6-phosphate ketol-isomerase, EC 5.3.1.26
   6-Phospho-D-galactose <-> D-Tagatose 6-phosphate  (cytosol)
   Genes: 47715_._281_._peg_._2601 or 47715_._281_._peg_._2602

12. UTP:D-Tagatose 6-phosphate 1-phosphotransferase, EC 2.7.1.11
   UTP + D-Tagatose 6-phosphate <-> UDP + H+ + D-Tagatose 1,6-biphosphate  (cytosol)
   Genes: 47715_._281_._peg_._2878

13. CTP:D-Tagatose 6-phosphate 1-phosphotransferase, EC 2.7.1.11
   CTP + D-Tagatose 6-phosphate <-> H+ + CDP + D-Tagatose 1,6-biphosphate  (cytosol)
   Genes: 47715_._281_._peg_._2878

14. ATP:D-tagatose-6-phosphate 1-phosphotransferase, EC 2.7.1.11, 2.7.1.144, 2.7.1.56
   ATP + D-Tagatose 6-phosphate <-> ADP + H+ + D-Tagatose 1,6-biphosphate  (cytosol)
   Genes: ((47715_._281_._peg_._1936 or 47715_._281_._peg_._2604 or 47715_._281_._peg_._2819) and 47715_._281_._peg_._1132) or 47715_._281_._peg_._1118 or 47715_._281_._peg_._2878 or 47715_._281_._peg_._2615

15. ITP:D-Tagatose 6-phosphate 1-phosphotransferase, EC 2.7.1.11
   ITP + D-Tagatose 6-phosphate <-> H+ + IDP + D-Tagatose 1,6-biphosphate  (cytosol)
   Genes: 47715_._281_._peg_._2878

16. D-tagatose 1,6-bisphosphate D-glyceraldehyde-3-phosphate-lyase (glycerone-phosphate-forming), EC 4.1.2.40
   D-Tagatose 1,6-biphosphate <-> Glycerone-phosphate + Glyceraldehyde3-phosphate  (cytosol)
   Genes: 47715_._281_._peg_._2603 or 47715_._281_._peg_._2744 or 47715_._281_._peg_._57 or 47715_._281_._peg_._62

17. rxn03838, EC 3.2.1.22
   H2O + Manninotriose -> Galactose + Melibiose  (cytosol)
   Genes: 47715_._281_._peg_._686 or 47715_._281_._peg_._990